One subsystem of Path2Models BMID000000141201, a genome-scale metabolic model of Oscillibacter valericigenes (strain DSM 18026 / NBRC 101213 / Sjm18-20): 29 reactions and 34 genes.
The model assigns no subsystems; reactions are grouped by the KEGG pathway of their KEGG reaction, so a group may be only a fragment of its pathway. Arrows are two-way because the pipeline did not curate directions.

- (6R)-5,10-methylenetetrahydrofolate + dUMP <-> dTMP + dihydrofolate(2-) in the intracellular. 5,10-Methylenetetrahydrofolate:dUMP C-methyltransferase (EC 2.1.1.45), encoded by OBV_13640 or MetaCyc_GJWX_1390_MONOMER.
- H(+) + NADH(2-) + dihydrofolate(2-) <-> (6S)-5,6,7,8-tetrahydrofolate + NAD(+) in the intracellular. 5,6,7,8-tetrahydrofolate:NAD+ oxidoreductase (EC 1.5.1.3), encoded by OBV_13630.
- H(+) + NADH(2-) + folate <-> dihydrofolate(2-) + NAD(+) in the intracellular. dihydrofolate:NAD+ oxidoreductase (EC 1.5.1.3), encoded by OBV_13630.
- H(+) + dihydrofolate(2-) + NADPH <-> NADP(+) + (6S)-5,6,7,8-tetrahydrofolate in the intracellular. 5,6,7,8-tetrahydrofolate:NADP+ oxidoreductase (EC 1.5.1.3), encoded by OBV_13630 or MetaCyc_GJWX_1389_MONOMER.
- H(+) + NADPH + folate <-> dihydrofolate(2-) + NADP(+) in the intracellular. dihydrofolate:NADP+ oxidoreductase (EC 1.5.1.3), encoded by OBV_13630.
- (6R)-5,10-methylenetetrahydrofolate + NADP(+) <-> (6R)-5,10-methenyltetrahydrofolate + NADPH in the intracellular. 5,10-methylenetetrahydrofolate:NADP+ oxidoreductase (EC 1.5.1.5), encoded by OBV_16300 or MetaCyc_GJWX_1378_MONOMER or MetaCyc_GJWX_1656_MONOMER.
- H2O + N(1)-(5-phospho-D-ribosyl)glycinamide(1-) + (6R)-5,10-methenyltetrahydrofolate <-> 2 H(+) + N(2)-formyl-N(1)-(5-phospho-D-ribosyl)glycinamide(2-) + (6S)-5,6,7,8-tetrahydrofolate in the intracellular. R04326 (EC 2.1.2.2), encoded by OBV_06510.
- H(+) + N(2)-formyl-N(1)-(5-phospho-D-ribosyl)glycinamide(2-) + (6S)-5,6,7,8-tetrahydrofolate <-> 10-formyltetrahydrofolate(2-) + N(1)-(5-phospho-D-ribosyl)glycinamide(1-) in the intracellular. 10-Formyltetrahydrofolate:5'-phosphoribosylglycinamide formyltransferase (EC 2.1.2.2), encoded by OBV_06510 or OBV_06500 or OBV_16320 or MetaCyc_GJWX_668_MONOMER.
- 10-formyltetrahydrofolate(2-) + 5-amino-1-(5-phospho-D-ribosyl)imidazole-4-carboxamide(2-) <-> 5-formamido-1-(5-phospho-D-ribosyl)imidazole-4-carboxamide(2-) + (6S)-5,6,7,8-tetrahydrofolate in the intracellular. 10-Formyltetrahydrofolate:5'-phosphoribosyl-5-amino-4-imidazolecarboxamide formyltransferase (EC 2.1.2.3), encoded by OBV_06500 or OBV_06510 or OBV_16320 or MetaCyc_GJWX_667_MONOMER.
- (6R)-5,10-methylenetetrahydrofolate + H2O + glycine <-> L-serine + (6S)-5,6,7,8-tetrahydrofolate in the intracellular. 5,10-Methylenetetrahydrofolate:glycine hydroxymethyltransferase (EC 2.1.2.1), encoded by OBV_15680 or OBV_16360 or OBV_38960 or MetaCyc_GJWX_1594_MONOMER or MetaCyc_GJWX_1662_MONOMER or MetaCyc_GJWX_3955_MONOMER.
- NH4(+) + dihydrolipoylprotein + (6R)-5,10-methylenetetrahydrofolate <-> (6S)-5,6,7,8-tetrahydrofolate + S(8)-aminomethyldihydrolipoylprotein in the intracellular. S-aminomethyldihydrolipoylprotein:(6S)-tetrahydrofolate aminomethyltransferase (ammonia-forming) (EC 2.1.2.10), encoded by OBV_38960 or OBV_15680 or OBV_16360.
- L-glutamate + 5-formimidoyltetrahydrofolate(2-) <-> N-formimidoyl-L-glutamate(1-) + (6S)-5,6,7,8-tetrahydrofolate in the intracellular. 5-Formiminotetrahydrofolate:L-glutamate N-formiminotransferase (EC 2.1.2.5, 4.3.1.4), encoded by OBV_12230 or OBV_12330 or MetaCyc_GJWX_1242_MONOMER or MetaCyc_GJWX_1252_MONOMER.
- H(+) + N-formyl-L-glutamate(2-) + (6S)-5,6,7,8-tetrahydrofolate <-> L-glutamate + 5-Formyltetrahydrofolate in the intracellular. 5-Formyltetrahydrofolate:L-glutamate N-formiminotransferase (EC 2.1.2.5), encoded by OBV_12230 or OBV_12330.
- H(+) + ATP + 5-Formyltetrahydrofolate <-> H(+) + (6R)-5,10-methenyltetrahydrofolate + ADP + phosphate in the intracellular. 5-Formyltetrahydrofolate cyclo-ligase (ADP-forming) (EC 6.3.3.2), encoded by OBV_15670.
- 2 H(+) + 5-formimidoyltetrahydrofolate(2-) <-> NH4(+) + (6R)-5,10-methenyltetrahydrofolate in the intracellular. 5-Formiminotetrahydrofolate ammonia-lyase (cyclizing) (EC 4.3.1.4), encoded by OBV_12240 or MetaCyc_GJWX_1242_MONOMER.
- H2O + (6R)-5,10-methenyltetrahydrofolate <-> H(+) + 10-formyltetrahydrofolate(2-) in the intracellular. 5,10-Methenyltetrahydrofolate 5-hydrolase (decyclizing) (EC 3.5.4.9, 6.3.4.3), encoded by OBV_16300 or MetaCyc_GJWX_1243_MONOMER or MetaCyc_GJWX_1377_MONOMER or MetaCyc_GJWX_1657_MONOMER.
- (6S)-5,6,7,8-tetrahydrofolate + N-formylmethionyl-tRNA(fMet) <-> 10-formyltetrahydrofolate(2-) + Met-tRNA(Met) in the intracellular. 10-Formyltetrahydrofolate:L-methionyl-tRNA N-formyltransferase (EC 2.1.2.9), encoded by OBV_23230.
- ATP + formate + (6S)-5,6,7,8-tetrahydrofolate <-> 10-formyltetrahydrofolate(2-) + ADP + phosphate in the intracellular. Formate:tetrahydrofolate ligase (ADP-forming) (EC 3.5.4.9, 6.3.4.3), encoded by OBV_16320 or OBV_06500 or OBV_06510 or MetaCyc_GJWX_151_MONOMER or MetaCyc_GJWX_152_MONOMER or MetaCyc_GJWX_153_MONOMER or MetaCyc_GJWX_1245_MONOMER or MetaCyc_GJWX_1658_MONOMER.
- H2O + 10-formyltetrahydrofolate(2-) <-> H(+) + formate + (6S)-5,6,7,8-tetrahydrofolate in the intracellular. 10-Formyltetrahydrofolate amidohydrolase (EC 3.5.1.10), no gene assigned.
- 2 H(+) + 2 NADH(2-) + folate <-> (6S)-5,6,7,8-tetrahydrofolate + 2 NAD(+) in the intracellular. 5,6,7,8-tetrahydrofolate:NAD+ oxidoreductase (EC 1.5.1.3), encoded by OBV_13630.
- (6R)-5,10-methylenetetrahydrofolate + NAD(+) <-> NADH(2-) + (6R)-5,10-methenyltetrahydrofolate in the intracellular. 5,10-methylenetetrahydrofolate:NAD+ oxidoreductase (EC 1.5.1.15, 1.5.1.5), encoded by OBV_16300 or MetaCyc_GJWX_1656_MONOMER.
- H2O + (6R)-5,10-methenyltetrahydrofolate <-> H(+) + 5-Formyltetrahydrofolate in the intracellular. S-Aminomethyldihydrolipoylprotein:(6S)-tetrahydrofolate aminomethyltransferase (ammonia-forming) (EC 2.1.2.10), encoded by OBV_38960.
- H(+) + NADH(2-) + (6R)-5,10-methylenetetrahydrofolate <-> 5-methyltetrahydrofolate(2-) + NAD(+) in the intracellular. 5-methyltetrahydrofolate:NAD+ oxidoreductase (EC 1.5.1.20), no gene assigned.
- L-methionine zwitterion + (6S)-5,6,7,8-tetrahydrofolate <-> homocysteine zwitterion + 5-methyltetrahydrofolate(2-) in the intracellular. 5-Methyltetrahydrofolate:L-homocysteine S-methyltransferase (EC 2.1.1.13, 2.1.1.14), encoded by OBV_42150.
- 2 H(+) + 2 reduced ferredoxin + (6R)-5,10-methylenetetrahydrofolate <-> 2 oxidized ferredoxin + 5-methyltetrahydrofolate(2-) in the intracellular. 5-methyltetrahydrofolate:ferredoxin oxidoreductase (EC 1.5.7.1), no gene assigned.
- H(+) + 5-methyltetrahydrofolate(2-) + dimethyl sulfide <-> trimethylsulfonium + (6S)-5,6,7,8-tetrahydrofolate in the intracellular. Trimethylsulfonium:tetrahydrofolate N-methyltransferase (EC 2.1.1.19), no gene assigned.
- 2 H(+) + 2 NADPH + folate <-> 2 NADP(+) + (6S)-5,6,7,8-tetrahydrofolate in the intracellular. 5,6,7,8-tetrahydrofolate:NADP+ oxidoreductase (EC 1.5.1.3), encoded by OBV_13630.
- glycine + 5-formimidoyltetrahydrofolate(2-) <-> N-formimidoylglycine zwitterion + (6S)-5,6,7,8-tetrahydrofolate in the intracellular. 5-Formiminotetrahydrofolate:glycine N-formiminotransferase (EC 2.1.2.4), encoded by OBV_12230 or OBV_12330.
- D-alanine zwitterion + (6R)-5,10-methylenetetrahydrofolate + H2O <-> 2-methylserine zwitterion + (6S)-5,6,7,8-tetrahydrofolate in the intracellular. 5,10-Methylenetetrahydrofolate:D-alanine 2-hydroxymethyltransferase (EC 2.1.2.7), encoded by OBV_15680 or OBV_16360 or OBV_38960.

Subsystem: One carbon pool by folate